CDP-diacylglycerol biosynthesis III in an organism or community that the file does not name
Subsystem of ecoli_k12-draft (kshitijtandon/fisabio-gapseq-workshop), a genome-scale metabolic model of an organism or community that the file does not name. It holds 34 reactions and 3 genes.

reaction | equation | compartment | EC | gene rule | PMID
rxn00611_c0: sn-Glycerol-3-phosphate:NAD+ 2-oxidoreductase | H+ + NADH + Glycerone-phosphate => NAD + Glycerol-3-phosphate | cytosol | 1.1.1.94 | NP_418065.1 | -
rxn00612_c0: sn-Glycerol-3-phosphate:NADP+ 2-oxidoreductase | H+ + NADPH + Glycerone-phosphate => NADP + Glycerol-3-phosphate | cytosol | 1.1.1.94 | NP_418065.1 | -
rxn06141_c0: Acyl-CoA:2-acyl-sn-glycerol-3-phosphate O-acyltransferase | Acyl-CoA + 2-Acyl-sn-glycerol 3-phosphate => H+ + CoA + 1,2-diacyl-sn-glycerol 3-phosphate | cytosol | 2.3.1.51 | NP_417490.1 | -
rxn06043_c0: CTP:phosphatidate cytidyltransferase | CTP + 1,2-diacyl-sn-glycerol 3-phosphate <=> PPi + H+ + CDP-diacylglycerol | cytosol | 2.7.7.41 | NP_415927.1 | -
rxn08083_c0: 1-tetradecanoyl-sn-glycerol 3-phosphate O-acyltransferase (n-C12:0) | H+ + Dodecanoyl-ACP + 1-dodecanoyl-sn-glycerol 3-phosphate => ACP + 1,2-didodecanoyl-sn-glycerol 3-phosphate | cytosol | 2.3.1.51 | NP_417490.1 | -
rxn08084_c0: 1-tetradecanoyl-sn-glycerol 3-phosphate O-acyltransferase (n-C14:0) | H+ + Myristoyl-ACP + 1-tetradecanoyl-sn-glycerol 3-phosphate <=> ACP + 1,2-ditetradecanoyl-sn-glycerol 3-phosphate | cytosol | 2.3.1.51 | NP_417490.1 | -
rxn08307_c0: CDP-diacylglycerol synthetase (n-C14:0) | CTP + 1,2-ditetradecanoyl-sn-glycerol 3-phosphate => PPi + H+ + CDP-1,2-ditetradecanoylglycerol | cytosol | 2.7.7.41 | NP_415927.1 | -
rxn08306_c0: CDP-diacylglycerol synthetase (n-C12:0) | CTP + 1,2-didodecanoyl-sn-glycerol 3-phosphate => PPi + H+ + CDP-1,2-didodecanoylglycerol | cytosol | 2.7.7.41 | NP_415927.1 | -
rxn08085_c0: 1-tetradec-7-enoyl-sn-glycerol 3-phosphate O-acyltransferase (n-C14:1) | Tetradecenoyl-ACP + 1-tetradec-7-enoyl-sn-glycerol 3-phosphate => ACP + 1,2-ditetradec-7-enoyl-sn-glycerol 3-phosphate | cytosol | 2.3.1.51 | NP_417490.1 | -
rxn08308_c0: CDP-diacylglycerol synthetase (n-C14:1) | CTP + 1,2-ditetradec-7-enoyl-sn-glycerol 3-phosphate => PPi + H+ + CDP-1,2-ditetradec-7-enoylglycerol | cytosol | 2.7.7.41 | NP_415927.1 | -
rxn08086_c0: 1-hexadecanoyl-sn-glycerol 3-phosphate O-acyltransferase (n-C16:0) | Palmitoyl-ACP + 1-hexadecanoyl-sn-glycerol 3-phosphate => ACP + 1,2-dihexadecanoyl-sn-glycerol 3-phosphate | cytosol | 2.3.1.51 | NP_417490.1 | -
rxn08309_c0: CDP-diacylglycerol synthetase (n-C16:0) | CTP + 1,2-dihexadecanoyl-sn-glycerol 3-phosphate => PPi + H+ + CDP-1,2-dihexadecanoylglycerol | cytosol | 2.7.7.41 | NP_415927.1 | -
rxn08087_c0: 1-hexadec-7-enoyl-sn-glycerol 3-phosphate O-acyltransferase (n-C16:1) | Hexadecenoyl-ACP + 1-hexadec-9-enoyl-sn-glycerol 3-phosphate => ACP + 1,2-dihexadec-9-enoyl-sn-glycerol 3-phosphate | cytosol | 2.3.1.51 | NP_417490.1 | -
rxn08310_c0: CDP-diacylglycerol synthetase (n-C16:1) | CTP + 1,2-dihexadec-9-enoyl-sn-glycerol 3-phosphate => PPi + H+ + CDP-1,2-dihexadec-9-enoylglycerol | cytosol | 2.7.7.41 | NP_415927.1 | -
rxn08088_c0: 1-octadecanoyl-sn-glycerol 3-phosphate O-acyltransferase (n-C18:0) | H+ + Octadecanoyl-ACP + 1-octadecanoyl-sn-glycerol 3-phosphate => ACP + 1,2-dioctadecanoyl-sn-glycerol 3-phosphate | cytosol | 2.3.1.51 | NP_417490.1 | -
rxn08311_c0: CDP-diacylglycerol synthetase (n-C18:0) | CTP + 1,2-dioctadecanoyl-sn-glycerol 3-phosphate => PPi + H+ + CDP-1,2-dioctadecanoylglycerol | cytosol | 2.7.7.41 | NP_415927.1 | -
rxn08089_c0: 1-octadec-7-enoyl-sn-glycerol 3-phosphate O-acyltransferase (n-C18:1) | Octadecenoyl-ACP + 1-octadec-11-enoyl-sn-glycerol 3-phosphate => ACP + 1,2-dioctadec-11-enoyl-sn-glycerol 3-phosphate | cytosol | 2.3.1.51 | NP_417490.1 | -
rxn08312_c0: CDP-diacylglycerol synthetase (n-C18:1) | CTP + 1,2-dioctadec-11-enoyl-sn-glycerol 3-phosphate => PPi + H+ + CDP-1,2-dioctadec-11-enoylglycerol | cytosol | 2.7.7.41 | NP_415927.1 | -
rxn10211_c0: palmitoyl-1-acylglycerol-3-phosphate O-acyltransferase | Palmitoyl-CoA + 1-hexadecanoyl-sn-glycerol 3-phosphate => CoA + 1,2-dihexadecanoyl-sn-glycerol 3-phosphate | cytosol | 2.3.1.51 | NP_417490.1 | -
rxn10212_c0: myristoyl-1-acylglycerol-3-phosphate O-acyltransferase | H+ + Myristoyl-CoA + 1-tetradecanoyl-sn-glycerol 3-phosphate => CoA + 1,2-ditetradecanoyl-sn-glycerol 3-phosphate | cytosol | 2.3.1.51 | NP_417490.1 | -
rxn10213_c0: stearoyl-1-acylglycerol-3-phosphate O-acyltransferase | H+ + 1-octadecanoyl-sn-glycerol 3-phosphate + strcoa => CoA + 1,2-dioctadecanoyl-sn-glycerol 3-phosphate | cytosol | 2.3.1.51 | NP_417490.1 | -
rxn10214_c0: isoheptadecanoyl-1-acylglycerol-3-phosphate O-acyltransferase | fa11coa + 1-isoheptadecanoyl-sn-glycerol 3-phosphate => H+ + CoA + 1,2-diisoheptadecanoyl-sn-glycerol 3-phosphate | cytosol | 2.3.1.51 | NP_417490.1 | -
rxn10220_c0: isoheptadecanoyl-phosphatidate cytidylyltransferase | CTP + 1,2-diisoheptadecanoyl-sn-glycerol 3-phosphate <=> PPi + H+ + CDP-1,2-diisoheptadecanoylglycerol | cytosol | 2.7.7.41 | NP_415927.1 | -
rxn10215_c0: anteisoheptadecanoyl-1-acylglycerol-3-phosphate O-acyltransferase | fa12coa + 1-anteisoheptadecanoyl-sn-glycerol 3-phosphate => H+ + CoA + 1,2-dianteisoheptadecanoyl-sn-glycerol 3-phosphate | cytosol | 2.3.1.51 | NP_417490.1 | -
rxn10221_c0: anteisoheptadecanoyl-phosphatidate cytidylyltransferase | CTP + 1,2-dianteisoheptadecanoyl-sn-glycerol 3-phosphate <=> PPi + H+ + CDP-1,2-dianteisoheptadecanoylglycerol | cytosol | 2.7.7.41 | NP_415927.1 | -
rxn10216_c0: isotetradecanoyl-1-acylglycerol-3-phosphate O-acyltransferase | fa1coa + 1-isotetradecanoyl-sn-glycerol 3-phosphate => H+ + CoA + 1,2-diisotetradecanoyl-sn-glycerol 3-phosphate | cytosol | 2.3.1.51 | NP_417490.1 | -
rxn10222_c0: isotetradecanoyl-phosphatidate cytidylyltransferase | CTP + 1,2-diisotetradecanoyl-sn-glycerol 3-phosphate <=> PPi + H+ + CDP-1,2-diisotetradecanoylglycerol | cytosol | 2.7.7.41 | NP_415927.1 | -
rxn10217_c0: isopentadecanoyl-1-acylglycerol-3-phosphate O-acyltransferase | fa3coa + 1-isopentadecanoyl-sn-glycerol 3-phosphate => H+ + CoA + 1,2-diisopentadecanoyl-sn-glycerol 3-phosphate | cytosol | 2.3.1.51 | NP_417490.1 | -
rxn10223_c0: isopentadecanoyl-phosphatidate cytidylyltransferase | CTP + 1,2-diisopentadecanoyl-sn-glycerol 3-phosphate <=> PPi + H+ + CDP-1,2-diisopentadecanoylglycerol | cytosol | 2.7.7.41 | NP_415927.1 | -
rxn10218_c0: anteisopentadecanoyl-1-acylglycerol-3-phosphate O-acyltransferase | fa4coa + 1-anteisopentadecanoyl-sn-glycerol 3-phosphate => H+ + CoA + 1,2-dianteisopentadecanoyl-sn-glycerol 3-phosphate | cytosol | 2.3.1.51 | NP_417490.1 | -
rxn10224_c0: anteisopentadecanoyl-phosphatidate cytidylyltransferase | CTP + 1,2-dianteisopentadecanoyl-sn-glycerol 3-phosphate <=> PPi + H+ + CDP-1,2-dianteisopentadecanoylglycerol | cytosol | 2.7.7.41 | NP_415927.1 | -
rxn10219_c0: isohexadecanoyl-1-acylglycerol-3-phosphate O-acyltransferase | fa6coa + 1-isohexadecanoyl-sn-glycerol 3-phosphate => H+ + CoA + 1,2-diisohexadecanoyl-sn-glycerol 3-phosphate | cytosol | 2.3.1.51 | NP_417490.1 | -
rxn10225_c0: isohexadecanoyl-phosphatidate cytidylyltransferase | CTP + 1,2-diisohexadecanoyl-sn-glycerol 3-phosphate <=> PPi + H+ + CDP-1,2-diisohexadecanoylglycerol | cytosol | 2.7.7.41 | NP_415927.1 | -
rxn10457_c0: CDP-2-O-(3'-hydroxy)geranyl-3-O-geranyl-sn-glycerol synthase | CTP + 2-O-(3’-hydroxy)geranyl-3-O-geranyl-sn-glycerol => PPi + CDP-2-O-(3’-hydroxy)geranyl-3-O-geranyl-sn-glycerol | cytosol | 2.7.7.41 | NP_415927.1 | -